Pathway: Biosynthesis of secondary metabolites - Pectobacterium atrosepticum JG10-08 (part 1 of 3)
KEGG pathway patr01110
Organism: Pectobacterium atrosepticum JG10-08 (Prokaryotes > Bacteria > Enterobacteria > Pectobacterium)
The steps and any description are KEGG's general ones. This genome's genes are matched to them by orthology.
Class: Pathway map

## Heme biosynthesis, plants and bacteria, glutamate => heme (module M00121, complete in this genome)
Step 1: L-Glutamate <=> L-Glutamyl-tRNA(Glu). tRNA(Glu) + L-Glutamate + ATP <=> L-Glutamyl-tRNA(Glu) + Diphosphate + AMP (R05578, EC 6.1.1.17). Catalysed by glutamyl-tRNA synthetase: gltX (EV46_16325).
Step 2: L-Glutamyl-tRNA(Glu) <=> (S)-4-Amino-5-oxopentanoate. L-Glutamyl-tRNA(Glu) + NADPH + H+ <=> (S)-4-Amino-5-oxopentanoate + tRNA(Glu) + NADP+ (R04109, EC 1.2.1.70). Catalysed by glutamyl-tRNA reductase: hemA (EV46_10485).
Step 3: (S)-4-Amino-5-oxopentanoate <=> 5-Aminolevulinate. 5-Aminolevulinate <=> (S)-4-Amino-5-oxopentanoate (R02272, EC 5.4.3.8). Catalysed by glutamate-1-semialdehyde 2,1-aminomutase: EV46_16425.
Step 4: 5-Aminolevulinate <=> Porphobilinogen. 2 5-Aminolevulinate <=> Porphobilinogen + 2 H2O (R00036, EC 4.2.1.24). Catalysed by porphobilinogen synthase: EV46_01055.
Step 5: Porphobilinogen <=> Hydroxymethylbilane. 4 Porphobilinogen + H2O <=> Hydroxymethylbilane + 4 Ammonia (R00084, EC 2.5.1.61). Catalysed by hydroxymethylbilane synthase: hemC (EV46_20865).
Step 6: Hydroxymethylbilane <=> Uroporphyrinogen III. Hydroxymethylbilane <=> Uroporphyrinogen III + H2O (R03165, EC 4.2.1.75). Catalysed by uroporphyrinogen-III synthase: hemD (EV46_20870).
Step 7: Uroporphyrinogen III <=> Coproporphyrinogen III. Uroporphyrinogen III <=> Coproporphyrinogen III + 4 CO2 (R03197, EC 4.1.1.37). Catalysed by uroporphyrinogen decarboxylase: hemE (EV46_01275).
Step 8: Coproporphyrinogen III <=> Protoporphyrinogen IX. Coproporphyrinogen III + Oxygen <=> Protoporphyrinogen IX + 2 CO2 + 2 H2O (R03220, EC 1.3.3.3). Catalysed by coproporphyrinogen III oxidase: EV46_04020. Alternatively: Coproporphyrinogen III + 2 S-Adenosyl-L-methionine <=> Protoporphyrinogen IX + 2 CO2 + 2 L-Methionine + 2 5'-Deoxyadenosine (R06895, EC 1.3.98.3). Catalysed by oxygen-independent coproporphyrinogen III oxidase: EV46_00140.
Step 9: Protoporphyrinogen IX <=> Protoporphyrin. Protoporphyrinogen IX + 3 Quinone <=> Protoporphyrin + 3 Hydroquinone (R09489, EC 1.3.5.3). Catalysed by menaquinone-dependent protoporphyrinogen oxidase: EV46_01100.
Step 10: Protoporphyrin <=> Heme. Protoporphyrin + Fe2+ <=> Heme + 2 H+ (R00310, EC 4.98.1.1). Catalysed by protoporphyrin/coproporphyrin ferrochelatase: EV46_05945.

## Valine/isoleucine biosynthesis, pyruvate => valine / 2-oxobutanoate => isoleucine (module M00019, complete in this genome)
Step 1: Pyruvate <=> (S)-2-Acetolactate. (S)-2-Acetolactate + CO2 <=> 2 Pyruvate (R00226, EC 2.2.1.6). Catalysed by acetolactate synthase I/II/III large subunit: EV46_03225, EV46_07220, EV46_18770, EV46_18870, EV46_21095; acetolactate synthase I/III small subunit: ilvH (EV46_18765), EV46_18875; acetolactate synthase II small subunit: ilvM (EV46_21090).
Step 2: (S)-2-Acetolactate <=> 3-Hydroxy-3-methyl-2-oxobutanoic acid (R05071, EC 1.1.1.86). Catalysed by ketol-acid reductoisomerase: EV46_21055.
Step 3: 3-Hydroxy-3-methyl-2-oxobutanoic acid <=> (R)-2,3-Dihydroxy-3-methylbutanoate. (R)-2,3-Dihydroxy-3-methylbutanoate + NADP+ <=> 3-Hydroxy-3-methyl-2-oxobutanoic acid + NADPH + H+ (R04440, EC 1.1.1.86). Catalysed by ketol-acid reductoisomerase: EV46_21055.
- Alternative to steps 2-3: (S)-2-Acetolactate => (R)-2,3-Dihydroxy-3-methylbutanoate. (R)-2,3-Dihydroxy-3-methylbutanoate + NADP+ <=> (S)-2-Acetolactate + NADPH + H+ (R04439, EC 1.1.1.86). Catalysed by ketol-acid reductoisomerase: EV46_21055.
Step 4: (R)-2,3-Dihydroxy-3-methylbutanoate <=> 3-Methyl-2-oxobutanoic acid. (R)-2,3-Dihydroxy-3-methylbutanoate <=> 3-Methyl-2-oxobutanoic acid + H2O (R04441, EC 4.2.1.9). Catalysed by dihydroxy-acid dehydratase: EV46_21080.
Step 5: 3-Methyl-2-oxobutanoic acid <=> L-Valine. L-Valine + 2-Oxoglutarate <=> 3-Methyl-2-oxobutanoic acid + L-Glutamate (R01214, EC 2.6.1.42). Catalysed by branched-chain amino acid aminotransferase: EV46_14690, EV46_21085.
Step 6: New starting compound: 2-Oxobutanoate <=> (S)-2-Aceto-2-hydroxybutanoate. Pyruvate + 2-Oxobutanoate <=> (S)-2-Aceto-2-hydroxybutanoate + CO2 (R08648, EC 2.2.1.6). Catalysed by acetolactate synthase I/II/III large subunit: EV46_03225, EV46_07220, EV46_18770, EV46_18870, EV46_21095; acetolactate synthase I/III small subunit: ilvH, EV46_18875; acetolactate synthase II small subunit: ilvM.
Step 7: (S)-2-Aceto-2-hydroxybutanoate <=> (R)-3-Hydroxy-3-methyl-2-oxopentanoate (R05069, EC 1.1.1.86). Catalysed by ketol-acid reductoisomerase: EV46_21055.
Step 8: (R)-3-Hydroxy-3-methyl-2-oxopentanoate <=> (R)-2,3-Dihydroxy-3-methylpentanoate. (R)-2,3-Dihydroxy-3-methylpentanoate + NADP+ <=> (R)-3-Hydroxy-3-methyl-2-oxopentanoate + NADPH + H+ (R05068, EC 1.1.1.86). Catalysed by ketol-acid reductoisomerase: EV46_21055.
Step 9: (R)-2,3-Dihydroxy-3-methylpentanoate <=> (S)-3-Methyl-2-oxopentanoic acid. (R)-2,3-Dihydroxy-3-methylpentanoate <=> (S)-3-Methyl-2-oxopentanoic acid + H2O (R05070, EC 4.2.1.9). Catalysed by dihydroxy-acid dehydratase: EV46_21080.
Step 10: (S)-3-Methyl-2-oxopentanoic acid <=> L-Isoleucine. L-Isoleucine + 2-Oxoglutarate <=> (S)-3-Methyl-2-oxopentanoic acid + L-Glutamate (R02199, EC 2.6.1.42). Catalysed by branched-chain amino acid aminotransferase: EV46_14690, EV46_21085.

## Histidine biosynthesis, PRPP => histidine (module M00026, complete in this genome)
Step 1: 5-Phospho-alpha-D-ribose 1-diphosphate <=> 1-(5-Phospho-D-ribosyl)-ATP. 1-(5-Phospho-D-ribosyl)-ATP + Diphosphate <=> ATP + 5-Phospho-alpha-D-ribose 1-diphosphate (R01071, EC 2.4.2.17). Catalysed by ATP phosphoribosyltransferase: hisG (EV46_12475).
Step 2: 1-(5-Phospho-D-ribosyl)-ATP <=> Phosphoribosyl-AMP. 1-(5-Phospho-D-ribosyl)-ATP + H2O <=> Phosphoribosyl-AMP + Diphosphate (R04035, EC 3.6.1.31). Catalysed by phosphoribosyl-AMP cyclohydrolase / phosphoribosyl-ATP pyrophosphohydrolase: EV46_12510.
Step 3: Phosphoribosyl-AMP <=> 5-(5-Phospho-D-ribosylaminoformimino)-1-(5-phosphoribosyl)-imidazole-4-carboxamide. Phosphoribosyl-AMP + H2O <=> 5-(5-Phospho-D-ribosylaminoformimino)-1-(5-phosphoribosyl)-imidazole-4-carboxamide (R04037, EC 3.5.4.19). Catalysed by phosphoribosyl-AMP cyclohydrolase / phosphoribosyl-ATP pyrophosphohydrolase: EV46_12510.
Step 4: 5-(5-Phospho-D-ribosylaminoformimino)-1-(5-phosphoribosyl)-imidazole-4-carboxamide <=> N-(5'-Phospho-D-1'-ribulosylformimino)-5-amino-1-(5''-phospho-D-ribosyl)-4-imidazolecarboxamide (R04640, EC 5.3.1.16). Catalysed by phosphoribosylformimino-5-aminoimidazole carboxamide ribotide isomerase: EV46_12500.
Step 5: N-(5'-Phospho-D-1'-ribulosylformimino)-5-amino-1-(5''-phospho-D-ribosyl)-4-imidazolecarboxamide <=> D-erythro-1-(Imidazol-4-yl)glycerol 3-phosphate. N-(5'-Phospho-D-1'-ribulosylformimino)-5-amino-1-(5''-phospho-D-ribosyl)-4-imidazolecarboxamide + L-Glutamine <=> D-erythro-1-(Imidazol-4-yl)glycerol 3-phosphate + 1-(5'-Phosphoribosyl)-5-amino-4-imidazolecarboxamide + L-Glutamate (R04558, EC 4.3.2.10). Catalysed by imidazole glycerol-phosphate synthase subunit HisF: EV46_12505; imidazole glycerol-phosphate synthase subunit HisH: hisH (EV46_12495).
Step 6: D-erythro-1-(Imidazol-4-yl)glycerol 3-phosphate <=> 3-(Imidazol-4-yl)-2-oxopropyl phosphate. D-erythro-1-(Imidazol-4-yl)glycerol 3-phosphate <=> 3-(Imidazol-4-yl)-2-oxopropyl phosphate + H2O (R03457, EC 4.2.1.19). Catalysed by imidazoleglycerol-phosphate dehydratase / histidinol-phosphatase: EV46_12490.
Step 7: 3-(Imidazol-4-yl)-2-oxopropyl phosphate <=> L-Histidinol phosphate. L-Histidinol phosphate + 2-Oxoglutarate <=> 3-(Imidazol-4-yl)-2-oxopropyl phosphate + L-Glutamate (R03243, EC 2.6.1.9). Catalysed by histidinol-phosphate aminotransferase: EV46_10805, EV46_12485.
Step 8: L-Histidinol phosphate <=> L-Histidinol. L-Histidinol phosphate + H2O <=> L-Histidinol + Orthophosphate (R03013, EC 3.1.3.15). Catalysed by imidazoleglycerol-phosphate dehydratase / histidinol-phosphatase: EV46_12490; histidinol-phosphatase: EV46_10370.
Step 9: L-Histidinol <=> L-Histidinal. L-Histidinol + NAD+ <=> L-Histidinal + NADH + H+ (R03012, EC 1.1.1.23). Catalysed by histidinol dehydrogenase: hisD (EV46_12480).
Step 10: L-Histidinal <=> L-Histidine. L-Histidinal + H2O + NAD+ <=> L-Histidine + NADH + H+ (R01163, EC 1.1.1.23). Catalysed by histidinol dehydrogenase: hisD.

## Riboflavin biosynthesis, plants and bacteria, GTP => riboflavin/FMN/FAD (module M00125, complete in this genome)
Step 1: GTP <=> 2,5-Diamino-6-(5-phospho-D-ribosylamino)pyrimidin-4(3H)-one. GTP + 4 H2O <=> Formate + 2,5-Diamino-6-(5-phospho-D-ribosylamino)pyrimidin-4(3H)-one + 2 Orthophosphate (R00425, EC 3.5.4.25). Catalysed by GTP cyclohydrolase II: ribA (EV46_09340).
Step 2: 2,5-Diamino-6-(5-phospho-D-ribosylamino)pyrimidin-4(3H)-one <=> 5-Amino-6-(5'-phosphoribosylamino)uracil. 2,5-Diamino-6-(5-phospho-D-ribosylamino)pyrimidin-4(3H)-one + H2O <=> 5-Amino-6-(5'-phosphoribosylamino)uracil + Ammonia (R03459, EC 3.5.4.26). Catalysed by diaminohydroxyphosphoribosylaminopyrimidine deaminase / 5-amino-6-(5-phosphoribosylamino)uracil reductase: ribD (EV46_05675).
Step 3: 5-Amino-6-(5'-phosphoribosylamino)uracil <=> 5-Amino-6-(5'-phospho-D-ribitylamino)uracil. 5-Amino-6-(5'-phospho-D-ribitylamino)uracil + NADP+ <=> 5-Amino-6-(5'-phosphoribosylamino)uracil + NADPH + H+ (R03458, EC 1.1.1.193). Catalysed by diaminohydroxyphosphoribosylaminopyrimidine deaminase / 5-amino-6-(5-phosphoribosylamino)uracil reductase: ribD.
Step 4: 5-Amino-6-(5'-phospho-D-ribitylamino)uracil <=> 5-Amino-6-(1-D-ribitylamino)uracil. 5-Amino-6-(5'-phospho-D-ribitylamino)uracil + H2O <=> 5-Amino-6-(1-D-ribitylamino)uracil + Orthophosphate (R07280, EC 3.1.3.104). Catalysed by FMN hydrolase / 5-amino-6-(5-phospho-D-ribitylamino)uracil phosphatase: EV46_20825.
Step 5: New starting compound: D-Ribulose 5-phosphate <=> L-3,4-Dihydroxybutan-2-one 4-phosphate. D-Ribulose 5-phosphate <=> L-3,4-Dihydroxybutan-2-one 4-phosphate + Formate (R07281, EC 4.1.99.12). Catalysed by 3,4-dihydroxy 2-butanone 4-phosphate synthase: ribB (EV46_04145).
Step 6: 5-Amino-6-(1-D-ribitylamino)uracil + L-3,4-Dihydroxybutan-2-one 4-phosphate <=> 6,7-Dimethyl-8-(D-ribityl)lumazine. 5-Amino-6-(1-D-ribitylamino)uracil + L-3,4-Dihydroxybutan-2-one 4-phosphate <=> 6,7-Dimethyl-8-(D-ribityl)lumazine + 2 H2O + Orthophosphate (R04457, EC 2.5.1.78). Catalysed by 6,7-dimethyl-8-ribityllumazine synthase: ribH (EV46_05680).
Step 7: 6,7-Dimethyl-8-(D-ribityl)lumazine <=> Riboflavin. 2 6,7-Dimethyl-8-(D-ribityl)lumazine <=> Riboflavin + 5-Amino-6-(1-D-ribitylamino)uracil (R00066, EC 2.5.1.9). Catalysed by riboflavin synthase: EV46_09240.
Step 8: Riboflavin <=> FMN. ATP + Riboflavin <=> ADP + FMN (R00549, EC 2.7.1.26). Catalysed by riboflavin kinase / FMN adenylyltransferase: EV46_19010.
Step 9: FMN <=> FAD. ATP + FMN <=> Diphosphate + FAD (R00161, EC 2.7.7.2). Catalysed by riboflavin kinase / FMN adenylyltransferase: EV46_19010.

## Menaquinone biosynthesis, chorismate (+ polyprenyl-PP) => menaquinol (module M00116, complete in this genome)
Step 1: Chorismate <=> Isochorismate (R01717, EC 5.4.4.2). Catalysed by isochorismate synthase: EV46_02475; menaquinone-specific isochorismate synthase: EV46_06085.
Step 2: Isochorismate <=> 2-Succinyl-5-enolpyruvyl-6-hydroxy-3-cyclohexene-1-carboxylate. Isochorismate + 2-Oxoglutarate <=> 2-Succinyl-5-enolpyruvyl-6-hydroxy-3-cyclohexene-1-carboxylate + CO2 (R08165, EC 2.2.1.9). Catalysed by 2-succinyl-5-enolpyruvyl-6-hydroxy-3-cyclohexene-1-carboxylate synthase: EV46_06090.
Step 3: 2-Succinyl-5-enolpyruvyl-6-hydroxy-3-cyclohexene-1-carboxylate <=> (1R,6R)-6-Hydroxy-2-succinylcyclohexa-2,4-diene-1-carboxylate. 2-Succinyl-5-enolpyruvyl-6-hydroxy-3-cyclohexene-1-carboxylate <=> (1R,6R)-6-Hydroxy-2-succinylcyclohexa-2,4-diene-1-carboxylate + Pyruvate (R08166, EC 4.2.99.20). Catalysed by 2-succinyl-6-hydroxy-2,4-cyclohexadiene-1-carboxylate synthase: EV46_06095.
Step 4: (1R,6R)-6-Hydroxy-2-succinylcyclohexa-2,4-diene-1-carboxylate <=> 2-Succinylbenzoate. 2-Succinylbenzoate + H2O <=> (1R,6R)-6-Hydroxy-2-succinylcyclohexa-2,4-diene-1-carboxylate (R04031, EC 4.2.1.113). Catalysed by o-succinylbenzoate synthase: EV46_06105, EV46_09935.
Step 5: 2-Succinylbenzoate <=> 2-Succinylbenzoyl-CoA. ATP + 2-Succinylbenzoate + CoA <=> AMP + Diphosphate + 2-Succinylbenzoyl-CoA (R04030, EC 6.2.1.26). Catalysed by o-succinylbenzoate---CoA ligase: EV46_06110.
Step 6: 2-Succinylbenzoyl-CoA <=> 1,4-Dihydroxy-2-naphthoyl-CoA. 2-Succinylbenzoyl-CoA <=> 1,4-Dihydroxy-2-naphthoyl-CoA + H2O (R07263, EC 4.1.3.36). Catalysed by naphthoate synthase: EV46_06100.
Step 7: 1,4-Dihydroxy-2-naphthoyl-CoA <=> 1,4-Dihydroxy-2-naphthoate. 1,4-Dihydroxy-2-naphthoyl-CoA + H2O <=> 1,4-Dihydroxy-2-naphthoate + CoA (R07262, EC 3.1.2.28). Catalysed by 1,4-dihydroxy-2-naphthoyl-CoA hydrolase: EV46_08895.
Step 8: 1,4-Dihydroxy-2-naphthoate + all-trans-Polyprenyl diphosphate <=> Demethylmenaquinol. all-trans-Polyprenyl diphosphate + 1,4-Dihydroxy-2-naphthoate <=> Demethylmenaquinol + Diphosphate + CO2 (R10757, EC 2.5.1.74). Catalysed by 1,4-dihydroxy-2-naphthoate polyprenyltransferase: EV46_21300.
Step 9: Demethylmenaquinol <=> Menaquinol. Demethylmenaquinol + S-Adenosyl-L-methionine <=> Menaquinol + S-Adenosyl-L-homocysteine (R09736, EC 2.1.1.163). Catalysed by demethylmenaquinone methyltransferase / 2-methoxy-6-polyprenyl-1,4-benzoquinol methylase: ubiE (EV46_01020).

## Ubiquinone biosynthesis, prokaryotes, chorismate (+ polyprenyl-PP) => ubiquinol (module M00117, complete in this genome)
Step 1: Chorismate <=> 4-Hydroxybenzoate. 4-Hydroxybenzoate + Pyruvate <=> Chorismate (R01302, EC 4.1.3.40). Catalysed by chorismate lyase: EV46_02720.
Step 2: 4-Hydroxybenzoate + all-trans-Polyprenyl diphosphate <=> 4-Hydroxy-3-polyprenylbenzoate. all-trans-Polyprenyl diphosphate + 4-Hydroxybenzoate <=> 4-Hydroxy-3-polyprenylbenzoate + Diphosphate (R05000, EC 2.5.1.39). Catalysed by 4-hydroxybenzoate polyprenyltransferase: ubiA (EV46_02725).
Step 3: 4-Hydroxy-3-polyprenylbenzoate <=> 2-Polyprenylphenol. 2-Polyprenylphenol + CO2 <=> 4-Hydroxy-3-polyprenylbenzoate (R04985, EC 4.1.1.98). Catalysed by 4-hydroxy-3-polyprenylbenzoate decarboxylase: EV46_01065; flavin prenyltransferase: EV46_15075.
Step 4: 2-Polyprenylphenol <=> 2-Polyprenyl-6-hydroxyphenol. 2-Polyprenylphenol + NADPH + H+ + Oxygen <=> 2-Polyprenyl-6-hydroxyphenol + NADP+ + H2O (R08768, EC 1.14.13.240). Catalysed by 2-polyprenylphenol 6-hydroxylase: EV46_02375.
Step 5: 2-Polyprenyl-6-hydroxyphenol <=> 2-Polyprenyl-6-methoxyphenol. 2-Polyprenyl-6-hydroxyphenol + S-Adenosyl-L-methionine <=> 2-Polyprenyl-6-methoxyphenol + S-Adenosyl-L-homocysteine (R08769, EC 2.1.1.222). Catalysed by 2-polyprenyl-6-hydroxyphenyl methylase / 3-demethylubiquinone-9 3-methyltransferase: EV46_06035.
Step 6: 2-Polyprenyl-6-methoxyphenol <=> 2-Methoxy-6-all-trans-polyprenyl-1,4-benzoquinol. 2-Polyprenyl-6-methoxyphenol + Oxygen <=> 2-Methoxy-6-all-trans-polyprenyl-1,4-benzoquinol + H2O (R12658, EC 1.14.13.-). Catalysed by 2-octaprenyl-6-methoxyphenol hydroxylase: EV46_02380.
Step 7: 2-Methoxy-6-all-trans-polyprenyl-1,4-benzoquinol <=> 5-Methoxy-2-methyl-3-(all-trans-polyprenyl)benzene-1,4-diol. S-Adenosyl-L-methionine + 2-Methoxy-6-all-trans-polyprenyl-1,4-benzoquinol <=> S-Adenosyl-L-homocysteine + 5-Methoxy-2-methyl-3-(all-trans-polyprenyl)benzene-1,4-diol (R09737, EC 2.1.1.201). Catalysed by demethylmenaquinone methyltransferase / 2-methoxy-6-polyprenyl-1,4-benzoquinol methylase: ubiE.
Step 8: 5-Methoxy-2-methyl-3-(all-trans-polyprenyl)benzene-1,4-diol <=> 3-Demethylubiquinol. 5-Methoxy-2-methyl-3-(all-trans-polyprenyl)benzene-1,4-diol + Reduced acceptor + Oxygen <=> 3-Demethylubiquinol + Acceptor + H2O (R12067, EC 1.14.99.60). Catalysed by 3-demethoxyubiquinol 3-hydroxylase: ubiF (EV46_06640).
Step 9: 3-Demethylubiquinol <=> Ubiquinol. S-Adenosyl-L-methionine + 3-Demethylubiquinol <=> S-Adenosyl-L-homocysteine + Ubiquinol (R12657, EC 2.1.1.64). Catalysed by 2-polyprenyl-6-hydroxyphenyl methylase / 3-demethylubiquinone-9 3-methyltransferase: EV46_06035.

## C5 isoprenoid biosynthesis, non-mevalonate pathway (module M00096, complete in this genome)
Step 1: D-Glyceraldehyde 3-phosphate + Pyruvate <=> 1-Deoxy-D-xylulose 5-phosphate. Pyruvate + D-Glyceraldehyde 3-phosphate <=> 1-Deoxy-D-xylulose 5-phosphate + CO2 (R05636, EC 2.2.1.7). Catalysed by 1-deoxy-D-xylulose-5-phosphate synthase: EV46_05700.
Step 2: 1-Deoxy-D-xylulose 5-phosphate <=> 2-C-Methyl-D-erythritol 4-phosphate. 2-C-Methyl-D-erythritol 4-phosphate + NADP+ <=> 1-Deoxy-D-xylulose 5-phosphate + NADPH + H+ (R05688, EC 1.1.1.267). Catalysed by 1-deoxy-D-xylulose-5-phosphate reductoisomerase: EV46_05295.
Step 3: 2-C-Methyl-D-erythritol 4-phosphate <=> 4-(Cytidine 5'-diphospho)-2-C-methyl-D-erythritol. 2-C-Methyl-D-erythritol 4-phosphate + CTP <=> 4-(Cytidine 5'-diphospho)-2-C-methyl-D-erythritol + Diphosphate (R05633, EC 2.7.7.60). Catalysed by 2-C-methyl-D-erythritol 4-phosphate cytidylyltransferase: EV46_17535.
Step 4: 4-(Cytidine 5'-diphospho)-2-C-methyl-D-erythritol <=> 2-Phospho-4-(cytidine 5'-diphospho)-2-C-methyl-D-erythritol. 4-(Cytidine 5'-diphospho)-2-C-methyl-D-erythritol + ATP <=> 2-Phospho-4-(cytidine 5'-diphospho)-2-C-methyl-D-erythritol + ADP (R05634, EC 2.7.1.148). Catalysed by 4-diphosphocytidyl-2-C-methyl-D-erythritol kinase: EV46_10475.
Step 5: 2-Phospho-4-(cytidine 5'-diphospho)-2-C-methyl-D-erythritol <=> 2-C-Methyl-D-erythritol 2,4-cyclodiphosphate. 2-Phospho-4-(cytidine 5'-diphospho)-2-C-methyl-D-erythritol <=> 2-C-Methyl-D-erythritol 2,4-cyclodiphosphate + CMP (R05637, EC 4.6.1.12). Catalysed by 2-C-methyl-D-erythritol 2,4-cyclodiphosphate synthase: ispF (EV46_17530).
Step 6: 2-C-Methyl-D-erythritol 2,4-cyclodiphosphate <=> 1-Hydroxy-2-methyl-2-butenyl 4-diphosphate. 2-C-Methyl-D-erythritol 2,4-cyclodiphosphate + 2 Reduced ferredoxin <=> 1-Hydroxy-2-methyl-2-butenyl 4-diphosphate + H2O + 2 Oxidized ferredoxin (R08689, EC 1.17.7.1). Catalysed by (E)-4-hydroxy-3-methylbut-2-enyl-diphosphate synthase: EV46_15960. Alternatively: 1-Hydroxy-2-methyl-2-butenyl 4-diphosphate + H2O + Oxidized flavodoxin <=> 2-C-Methyl-D-erythritol 2,4-cyclodiphosphate + Reduced flavodoxin (R10859, EC 1.17.7.3). Catalysed by (E)-4-hydroxy-3-methylbut-2-enyl-diphosphate synthase: EV46_15960.
Step 7: 1-Hydroxy-2-methyl-2-butenyl 4-diphosphate <=> Isopentenyl diphosphate. 1-Hydroxy-2-methyl-2-butenyl 4-diphosphate + 2 Reduced ferredoxin + 2 H+ <=> Isopentenyl diphosphate + 2 Oxidized ferredoxin + H2O (R05884, EC 1.17.7.4). Catalysed by 4-hydroxy-3-methylbut-2-en-1-yl diphosphate reductase: ispH (EV46_18990).
Step 8: Isopentenyl diphosphate <=> Dimethylallyl diphosphate (R01123, EC 5.3.3.2). Catalysed by isopentenyl-diphosphate Delta-isomerase: EV46_13650.

## Siroheme biosynthesis, glutamyl-tRNA => siroheme (module M00846, complete in this genome)
Step 1: L-Glutamyl-tRNA(Glu) <=> (S)-4-Amino-5-oxopentanoate. Reaction R04109 (hemA), as in step 2 of module M00121.
Step 2: (S)-4-Amino-5-oxopentanoate <=> 5-Aminolevulinate. Reaction R02272 (EV46_16425), as in step 3 of module M00121.
Step 3: 5-Aminolevulinate <=> Porphobilinogen. Reaction R00036 (EV46_01055), as in step 4 of module M00121.
Step 4: Porphobilinogen <=> Hydroxymethylbilane. Reaction R00084 (hemC), as in step 5 of module M00121.
Step 5: Hydroxymethylbilane <=> Uroporphyrinogen III. Reaction R03165 (hemD), as in step 6 of module M00121.
Step 6: Uroporphyrinogen III <=> Precorrin 2. 2 S-Adenosyl-L-methionine + Uroporphyrinogen III <=> 2 S-Adenosyl-L-homocysteine + Precorrin 2 (R03194, EC 2.1.1.107). Catalysed by uroporphyrin-III C-methyltransferase / precorrin-2 dehydrogenase / sirohydrochlorin ferrochelatase: EV46_17580, cysG (EV46_20310); uroporphyrin-III C-methyltransferase: EV46_14775; uroporphyrin-III C-methyltransferase: EV46_20875.
Step 7: Precorrin 2 <=> Sirohydrochlorin. Precorrin 2 + NAD+ <=> Sirohydrochlorin + NADH + H+ (R03947, EC 1.3.1.76). Catalysed by uroporphyrin-III C-methyltransferase / precorrin-2 dehydrogenase / sirohydrochlorin ferrochelatase: EV46_17580, cysG.
Step 8: Sirohydrochlorin <=> Siroheme. Siroheme + 2 H+ <=> Fe2+ + Sirohydrochlorin (R02864, EC 4.99.1.4). Catalysed by uroporphyrin-III C-methyltransferase / precorrin-2 dehydrogenase / sirohydrochlorin ferrochelatase: EV46_17580, cysG.

## Ubiquinone biosynthesis, O2-independent, prokaryotes, chorismate (+ polyprenyl-PP) => ubiquinol (module M00989, complete in this genome)
Step 1: Chorismate <=> 4-Hydroxybenzoate. Reaction R01302 (EV46_02720), as in step 1 of module M00117.
Step 2: 4-Hydroxybenzoate + all-trans-Polyprenyl diphosphate <=> 4-Hydroxy-3-polyprenylbenzoate. Reaction R05000 (ubiA), as in step 2 of module M00117.
Step 3: 4-Hydroxy-3-polyprenylbenzoate <=> 2-Polyprenylphenol. Reaction R04985 (EV46_01065, EV46_15075), as in step 3 of module M00117.
Step 4: 2-Polyprenylphenol <=> 2-Polyprenyl-6-hydroxyphenol. 2-Polyprenylphenol + Prephenate + Acceptor <=> 2-Polyprenyl-6-hydroxyphenol + Phenylpyruvate + CO2 + Reduced acceptor (R13439, EC 1.97.1.15). Catalysed by 2-(all-trans-polyprenyl)phenol 6-hydroxylase (prephenate) UbiU: EV46_03115; 2-(all-trans-polyprenyl)phenol 6-hydroxylase (prephenate) UbiV: EV46_03110.
Step 5: 2-Polyprenyl-6-hydroxyphenol <=> 2-Polyprenyl-6-methoxyphenol. Reaction R08769 (EV46_06035), as in step 5 of module M00117.
Step 6: 2-Polyprenyl-6-methoxyphenol <=> 2-Methoxy-6-all-trans-polyprenyl-1,4-benzoquinol. 2-Polyprenyl-6-methoxyphenol + Prephenate + Acceptor <=> 2-Methoxy-6-all-trans-polyprenyl-1,4-benzoquinol + Phenylpyruvate + CO2 + Reduced acceptor (R13440, EC 1.97.1.15). Catalysed by 2-(all-trans-polyprenyl)phenol 6-hydroxylase (prephenate) UbiU: EV46_03115; 2-(all-trans-polyprenyl)phenol 6-hydroxylase (prephenate) UbiV: EV46_03110.
Step 7: 2-Methoxy-6-all-trans-polyprenyl-1,4-benzoquinol <=> 5-Methoxy-2-methyl-3-(all-trans-polyprenyl)benzene-1,4-diol. Reaction R09737 (ubiE), as in step 7 of module M00117.
Step 8: 5-Methoxy-2-methyl-3-(all-trans-polyprenyl)benzene-1,4-diol <=> 3-Demethylubiquinol. 5-Methoxy-2-methyl-3-(all-trans-polyprenyl)benzene-1,4-diol + Prephenate + Acceptor <=> 3-Demethylubiquinol + Phenylpyruvate + CO2 + Reduced acceptor (R13441, EC 1.97.1.15). Catalysed by 2-(all-trans-polyprenyl)phenol 6-hydroxylase (prephenate) UbiU: EV46_03115; 2-(all-trans-polyprenyl)phenol 6-hydroxylase (prephenate) UbiV: EV46_03110.
Step 9: 3-Demethylubiquinol <=> Ubiquinol. Reaction R12657 (EV46_06035), as in step 9 of module M00117.

## Shikimate pathway, phosphoenolpyruvate + erythrose-4P => chorismate (module M00022, complete in this genome)
Step 1: Phosphoenolpyruvate + D-Erythrose 4-phosphate <=> 2-Dehydro-3-deoxy-D-arabino-heptonate 7-phosphate. Phosphoenolpyruvate + D-Erythrose 4-phosphate + H2O <=> 2-Dehydro-3-deoxy-D-arabino-heptonate 7-phosphate + Orthophosphate (R01826, EC 2.5.1.54). Catalysed by 3-deoxy-7-phosphoheptulonate synthase: EV46_06990, EV46_08860, EV46_16680.
Step 2: 2-Dehydro-3-deoxy-D-arabino-heptonate 7-phosphate <=> 3-Dehydroquinate. 2-Dehydro-3-deoxy-D-arabino-heptonate 7-phosphate <=> 3-Dehydroquinate + Orthophosphate (R03083, EC 4.2.3.4). Catalysed by 3-dehydroquinate synthase: aroB (EV46_20365).
Step 3: 3-Dehydroquinate <=> 3-Dehydroshikimate. 3-Dehydroquinate <=> 3-Dehydroshikimate + H2O (R03084, EC 4.2.1.10). Catalysed by 3-dehydroquinate dehydratase II: EV46_01445.
Step 4: 3-Dehydroshikimate <=> Shikimate. Shikimate + NADP+ <=> 3-Dehydroshikimate + NADPH + H+ (R02413, EC 1.1.1.25). Catalysed by shikimate dehydrogenase: EV46_19870.
Step 5: Shikimate <=> Shikimate 3-phosphate. ATP + Shikimate <=> ADP + Shikimate 3-phosphate (R02412, EC 2.7.1.71). Catalysed by shikimate kinase: EV46_05560, aroK (EV46_20370).
Step 6: Shikimate 3-phosphate <=> 5-O-(1-Carboxyvinyl)-3-phosphoshikimate. Phosphoenolpyruvate + Shikimate 3-phosphate <=> Orthophosphate + 5-O-(1-Carboxyvinyl)-3-phosphoshikimate (R03460, EC 2.5.1.19). Catalysed by 3-phosphoshikimate 1-carboxyvinyltransferase: EV46_12535.
Step 7: 5-O-(1-Carboxyvinyl)-3-phosphoshikimate <=> Chorismate. 5-O-(1-Carboxyvinyl)-3-phosphoshikimate <=> Chorismate + Orthophosphate (R01714, EC 4.2.3.5). Catalysed by chorismate synthase: EV46_15175.

## Tryptophan biosynthesis, chorismate => tryptophan (module M00023, complete in this genome)
Step 1: Chorismate <=> Anthranilate. Chorismate + Ammonia <=> Anthranilate + Pyruvate + H2O (R00985, EC 4.1.3.27). Catalysed by anthranilate synthase component I: EV46_11030; anthranilate synthase component II: EV46_11035. Alternatively: Chorismate + L-Glutamine <=> Anthranilate + Pyruvate + L-Glutamate (R00986, EC 4.1.3.27). Catalysed by anthranilate synthase component I: EV46_11030; anthranilate synthase component II: EV46_11035.
Step 2: Anthranilate <=> N-(5-Phospho-D-ribosyl)anthranilate. N-(5-Phospho-D-ribosyl)anthranilate + Diphosphate <=> Anthranilate + 5-Phospho-alpha-D-ribose 1-diphosphate (R01073, EC 2.4.2.18). Catalysed by anthranilate phosphoribosyltransferase: EV46_11040.
Step 3: N-(5-Phospho-D-ribosyl)anthranilate <=> 1-(2-Carboxyphenylamino)-1-deoxy-D-ribulose 5-phosphate (R03509, EC 5.3.1.24). Catalysed by indole-3-glycerol phosphate synthase / phosphoribosylanthranilate isomerase: EV46_11045.
Step 4: 1-(2-Carboxyphenylamino)-1-deoxy-D-ribulose 5-phosphate <=> Indoleglycerol phosphate. 1-(2-Carboxyphenylamino)-1-deoxy-D-ribulose 5-phosphate <=> Indoleglycerol phosphate + CO2 + H2O (R03508, EC 4.1.1.48). Catalysed by indole-3-glycerol phosphate synthase / phosphoribosylanthranilate isomerase: EV46_11045.
Step 5: Indoleglycerol phosphate <=> L-Tryptophan. L-Serine + Indoleglycerol phosphate <=> L-Tryptophan + D-Glyceraldehyde 3-phosphate + H2O (R02722, EC 4.2.1.20). Catalysed by tryptophan synthase alpha chain: EV46_11055; tryptophan synthase beta chain: EV46_11050.

## Glyoxylate cycle (module M00012, complete in this genome)
Step 1: Acetyl-CoA + Oxaloacetate <=> Citrate. Citrate + CoA <=> Acetyl-CoA + H2O + Oxaloacetate (R00351, EC 2.3.3.1). Catalysed by citrate synthase: gltA (EV46_06855), gltA (EV46_20510).
Step 2: Citrate <=> cis-Aconitate. Citrate <=> cis-Aconitate + H2O (R01325, EC 4.2.1.3). Catalysed by aconitate hydratase 2 / 2-methylisocitrate dehydratase: EV46_18525; aconitate hydratase A / 2-methylisocitrate dehydratase: EV46_09330.
Step 3: cis-Aconitate <=> Isocitrate. Isocitrate <=> cis-Aconitate + H2O (R01900, EC 4.2.1.3). Catalysed by aconitate hydratase 2 / 2-methylisocitrate dehydratase: EV46_18525; aconitate hydratase A / 2-methylisocitrate dehydratase: EV46_09330.
Step 4: Isocitrate <=> Glyoxylate. Isocitrate <=> Succinate + Glyoxylate (R00479, EC 4.1.3.1). Catalysed by isocitrate/methylisocitrate lyase: EV46_19820.
Step 5: Acetyl-CoA + Glyoxylate <=> (S)-Malate. (S)-Malate + CoA <=> Acetyl-CoA + H2O + Glyoxylate (R00472, EC 2.3.3.9). Catalysed by malate synthase: EV46_19825.
Step 6: (S)-Malate <=> Oxaloacetate. (S)-Malate + NAD+ <=> Oxaloacetate + NADH + H+ (R00342, EC 1.1.1.37). Catalysed by malate dehydrogenase: EV46_02950.

## Threonine biosynthesis, aspartate => homoserine => threonine (module M00018, complete in this genome)
Step 1: L-Aspartate <=> 4-Phospho-L-aspartate. ATP + L-Aspartate <=> ADP + 4-Phospho-L-aspartate (R00480, EC 2.7.2.4). Catalysed by aspartate kinase: EV46_19530; bifunctional aspartokinase / homoserine dehydrogenase 1: thrA (EV46_19080); bifunctional aspartokinase / homoserine dehydrogenase 2: metL (EV46_21240).
Step 2: 4-Phospho-L-aspartate <=> L-Aspartate 4-semialdehyde. L-Aspartate 4-semialdehyde + Orthophosphate + NADP+ <=> 4-Phospho-L-aspartate + NADPH + H+ (R02291, EC 1.2.1.11). Catalysed by aspartate-semialdehyde dehydrogenase: EV46_20690.
Step 3: L-Aspartate 4-semialdehyde <=> L-Homoserine. L-Homoserine + NAD+ <=> L-Aspartate 4-semialdehyde + NADH + H+ (R01773, EC 1.1.1.3). Catalysed by bifunctional aspartokinase / homoserine dehydrogenase 1: thrA; bifunctional aspartokinase / homoserine dehydrogenase 2: metL. Alternatively: L-Homoserine + NADP+ <=> L-Aspartate 4-semialdehyde + NADPH + H+ (R01775, EC 1.1.1.3). Catalysed by bifunctional aspartokinase / homoserine dehydrogenase 1: thrA; bifunctional aspartokinase / homoserine dehydrogenase 2: metL.
Step 4: L-Homoserine <=> O-Phospho-L-homoserine. ATP + L-Homoserine <=> ADP + O-Phospho-L-homoserine (R01771, EC 2.7.1.39). Catalysed by homoserine kinase: EV46_19075.
Step 5: O-Phospho-L-homoserine <=> L-Threonine. O-Phospho-L-homoserine + H2O <=> L-Threonine + Orthophosphate (R01466, EC 4.2.3.1). Catalysed by threonine synthase: EV46_19070.

## Pantothenate biosynthesis, valine/L-aspartate => pantothenate (module M00119, complete in this genome)
Step 1: L-Valine <=> 3-Methyl-2-oxobutanoic acid. Reaction R01214 (EV46_14690, EV46_21085), as in step 5 of module M00019.
Step 2: 3-Methyl-2-oxobutanoic acid <=> 2-Dehydropantoate. 5,10-Methylenetetrahydrofolate + 3-Methyl-2-oxobutanoic acid + H2O <=> Tetrahydrofolate + 2-Dehydropantoate (R01226, EC 2.1.2.11). Catalysed by 3-methyl-2-oxobutanoate hydroxymethyltransferase: panB (EV46_16495).
Step 3: 2-Dehydropantoate <=> (R)-Pantoate. (R)-Pantoate + NADP+ <=> 2-Dehydropantoate + NADPH + H+ (R02472, EC 1.1.1.169). Catalysed by 2-dehydropantoate 2-reductase: EV46_05725.
Step 4: New starting compound: L-Aspartate <=> beta-Alanine. L-Aspartate <=> beta-Alanine + CO2 (R00489, EC 4.1.1.11). Catalysed by aspartate 1-decarboxylase: EV46_16505.
Step 5: (R)-Pantoate + beta-Alanine <=> Pantothenate. ATP + (R)-Pantoate + beta-Alanine <=> AMP + Diphosphate + Pantothenate (R02473, EC 6.3.2.1). Catalysed by pantoate--beta-alanine ligase: panC (EV46_16500).

## Leucine biosynthesis, 2-oxoisovalerate => 2-oxoisocaproate (module M00432, complete in this genome)
Step 1: 3-Methyl-2-oxobutanoic acid + Acetyl-CoA <=> alpha-Isopropylmalate. alpha-Isopropylmalate + CoA <=> Acetyl-CoA + 3-Methyl-2-oxobutanoic acid + H2O (R01213, EC 2.3.3.13). Catalysed by 2-isopropylmalate synthase: EV46_18780.
